A KEGG organism pathway
Organism: Bacillus sp. BH072 (Prokaryotes > Bacteria > Bacilli > Bacillus)
Derived from the reference map by orthology, which does not show that the pathway is active here.

## Reaction sequence 1
Step 1: L-Glutamyl-tRNA(Glu) => (S)-4-Amino-5-oxopentanoate. L-Glutamyl-tRNA(Glu) + NADPH + H+ <=> (S)-4-Amino-5-oxopentanoate + tRNA(Glu) + NADP+ (R04109, EC 1.2.1.70). Catalysed by glutamyl-tRNA reductase: OY17_15895.
Step 2: (S)-4-Amino-5-oxopentanoate => 5-Aminolevulinate. 5-Aminolevulinate <=> (S)-4-Amino-5-oxopentanoate (R02272, EC 5.4.3.8). Catalysed by glutamate-1-semialdehyde 2,1-aminomutase: OY17_07045, OY17_15870.
Step 3: 5-Aminolevulinate => Porphobilinogen. 2 5-Aminolevulinate <=> Porphobilinogen + 2 H2O (R00036, EC 4.2.1.24). Catalysed by porphobilinogen synthase: OY17_15875.
Step 4: Porphobilinogen => Hydroxymethylbilane. 4 Porphobilinogen + H2O <=> Hydroxymethylbilane + 4 Ammonia (R00084, EC 2.5.1.61). Catalysed by hydroxymethylbilane synthase: OY17_15885.
Step 5: Hydroxymethylbilane => Uroporphyrinogen III. Hydroxymethylbilane <=> Uroporphyrinogen III + H2O (R03165, EC 4.2.1.75). Catalysed by uroporphyrinogen-III synthase: OY17_09260, OY17_15880; uroporphyrinogen III methyltransferase / synthase: OY17_04410.
Step 6: Uroporphyrinogen III => Coproporphyrinogen III. Uroporphyrinogen III <=> Coproporphyrinogen III + 4 CO2 (R03197, EC 4.1.1.37). Catalysed by uroporphyrinogen decarboxylase: OY17_07860.
Step 7: Coproporphyrinogen III => Coproporphyrin III. Coproporphyrinogen III + 3 Oxygen <=> Coproporphyrin III + 3 Hydrogen peroxide (R04178, EC 1.3.3.15). Catalysed by protoporphyrinogen/coproporphyrinogen III oxidase: OY17_07870.
Step 8: Coproporphyrin III => Fe-coproporphyrin III. Fe-coproporphyrin III + 2 H+ <=> Coproporphyrin III + Fe2+ (R11329, EC 4.99.1.9). Catalysed by protoporphyrin/coproporphyrin ferrochelatase: OY17_07865.
Step 9: Fe-coproporphyrin III => Heme. Fe-coproporphyrin III + 2 Hydrogen peroxide <=> Heme + 2 CO2 + 4 H2O (R11522, EC 1.3.98.5). Catalysed by hydrogen peroxide-dependent heme synthase: OY17_01095.

## Reaction sequence 2
Step 1: L-Glutamyl-tRNA(Glu) => (S)-4-Amino-5-oxopentanoate. Reaction R04109 (OY17_15895), as in step 1 of reaction sequence 1.
Step 2: (S)-4-Amino-5-oxopentanoate => 5-Aminolevulinate. Reaction R02272 (OY17_07045, OY17_15870), as in step 2 of reaction sequence 1.
Step 3: 5-Aminolevulinate => Porphobilinogen. Reaction R00036 (OY17_15875), as in step 3 of reaction sequence 1.
Step 4: Porphobilinogen => Hydroxymethylbilane. Reaction R00084 (OY17_15885), as in step 4 of reaction sequence 1.
Step 5: Hydroxymethylbilane => Uroporphyrinogen III. Reaction R03165 (OY17_09260, OY17_15880, OY17_04410), as in step 5 of reaction sequence 1.
Step 6: Uroporphyrinogen III => Precorrin 2. 2 S-Adenosyl-L-methionine + Uroporphyrinogen III <=> 2 S-Adenosyl-L-homocysteine + Precorrin 2 (R03194, EC 2.1.1.107). Catalysed by uroporphyrin-III C-methyltransferase: OY17_10795; uroporphyrinogen III methyltransferase / synthase: OY17_04410.
Step 7: Precorrin 2 => Sirohydrochlorin. Precorrin 2 + NAD+ <=> Sirohydrochlorin + NADH + H+ (R03947, EC 1.3.1.76). Catalysed by precorrin-2 dehydrogenase: OY17_10805.
Step 8: Sirohydrochlorin => Siroheme. Siroheme + 2 H+ <=> Fe2+ + Sirohydrochlorin (R02864, EC 4.99.1.4). Catalysed by sirohydrochlorin ferrochelatase: OY17_10800.

## Reaction sequence 3 (genes listed for only part of it)
Step 1: L-Glutamate => L-Glutamyl-tRNA(Glu). Reaction R05578. No gene is listed for this step.
Step 2: L-Glutamyl-tRNA(Glu) => (S)-4-Amino-5-oxopentanoate. Reaction R04109 (OY17_15895), as in step 1 of reaction sequence 1.
Step 3: (S)-4-Amino-5-oxopentanoate => 5-Aminolevulinate. Reaction R02272 (OY17_07045, OY17_15870), as in step 2 of reaction sequence 1.
Step 4: 5-Aminolevulinate => Porphobilinogen. Reaction R00036 (OY17_15875), as in step 3 of reaction sequence 1.
Step 5: Porphobilinogen => Hydroxymethylbilane. Reaction R00084 (OY17_15885), as in step 4 of reaction sequence 1.
Step 6: Hydroxymethylbilane => Uroporphyrinogen III. Reaction R03165 (OY17_09260, OY17_15880, OY17_04410), as in step 5 of reaction sequence 1.
Step 7: Uroporphyrinogen III => Coproporphyrinogen III. Reaction R03197 (OY17_07860), as in step 6 of reaction sequence 1.
Step 8: Coproporphyrinogen III => Protoporphyrinogen IX. Coproporphyrinogen III + 2 S-Adenosyl-L-methionine <=> Protoporphyrinogen IX + 2 CO2 + 2 L-Methionine + 2 5'-Deoxyadenosine (R06895, EC 1.3.98.3). Catalysed by oxygen-independent coproporphyrinogen III oxidase: OY17_07700, OY17_15155.
Step 9: Protoporphyrinogen IX => Protoporphyrin. Protoporphyrinogen IX + 3 Oxygen <=> Protoporphyrin + 3 Hydrogen peroxide (R03222, EC 1.3.3.4). Catalysed by protoporphyrinogen/coproporphyrinogen III oxidase: OY17_07870.
Step 10: Protoporphyrin => Heme. Protoporphyrin + Fe2+ <=> Heme + 2 H+ (R00310, EC 4.98.1.1). Catalysed by protoporphyrin/coproporphyrin ferrochelatase: OY17_07865.

## Further reactions
- Cob(II)yrinate a,c diamide => Adenosyl cobyrinate a,c diamide. 2 ATP + 2 Cob(II)yrinate a,c diamide + [Reduced NADPH---hemoprotein reductase] <=> 2 Triphosphate + 2 Adenosyl cobyrinate a,c diamide + [Oxidized NADPH---hemoprotein reductase] (R12184, EC 2.5.1.17). Catalysed by cob(I)alamin adenosyltransferase: OY17_18460.
- Cob(I)yrinate a,c diamide => Adenosyl cobyrinate a,c diamide. Cob(I)yrinate a,c diamide + ATP <=> Adenosyl cobyrinate a,c diamide + Triphosphate (R05220, EC 2.5.1.17). Catalysed by cob(I)alamin adenosyltransferase: OY17_18460.
- Uroporphyrinogen I => Coproporphyrinogen I. Uroporphyrinogen I <=> Coproporphyrinogen I + 4 CO2 (R04972, EC 4.1.1.37). Catalysed by uroporphyrinogen decarboxylase: OY17_07860.
- Heme => Heme O. Heme + H2O + trans,trans-Farnesyl diphosphate <=> Heme O + Diphosphate (R07411, EC 2.5.1.141). Catalysed by heme o synthase: OY17_06865, OY17_10445.
- Heme O => Heme A. Heme O + H2O + 2 Acceptor <=> Heme A + 2 Reduced acceptor (R07412, EC 1.17.99.9). Catalysed by heme a synthase: OY17_10440.
- Heme => 5-Oxo-delta-bilirubin + Fe2+. Heme + 5 Reduced acceptor + 4 Oxygen <=> 5-Oxo-delta-bilirubin + Fe2+ + Formaldehyde + 5 Acceptor + 4 H2O (R10468, EC 1.14.99.48). Catalysed by heme oxygenase (staphylobilin-producing): OY17_06315.
- Cob(I)alamin => Cobamide coenzyme. ATP + Cob(I)alamin <=> Triphosphate + Cobamide coenzyme (R01492, EC 2.5.1.17). Catalysed by cob(I)alamin adenosyltransferase: OY17_18460.
- Cobinamide => Adenosyl cobinamide. ATP + Cobinamide <=> Triphosphate + Adenosyl cobinamide (R07268, EC 2.5.1.17). Catalysed by cob(I)alamin adenosyltransferase: OY17_18460.

This pathway is Porphyrin metabolism - Bacillus sp. BH072.
KEGG pathway bacb00860
Class: Metabolism > Metabolism of cofactors and vitamins

Porphyrins are a group of chemical compounds with the backbone ring structure consisting of four linked pyrrole units. Metal complexes of porphyrins, as well as those of corrinoids with the one-carbon shorter ring structure, play important biological roles. They include iron-containing heme, magnesium-containing chlorophyll, nickel-containing coenzyme F430 and cobalt-containing cobamide (such as vitamin B12 coenzyme) as shown in this map.

## Modules complete in this genome
- Siroheme biosynthesis, glutamyl-tRNA => siroheme (M00846)
- Heme biosynthesis, bacteria, glutamyl-tRNA => coproporphyrin III => heme (M00926)
